One subsystem of AGORA2 Staphylococcus epidermidis VCU071, a genome-scale metabolic model of Staphylococcus epidermidis VCU071, version 2.01: 12 reactions and 18 genes.

- N2-Acetyl-L-aminoadipyl-delta-phosphate + Nicotinamide adenine dinucleotide phosphate - reduced → N2-Acetyl-L-aminoadipate semialdehyde + Nicotinamide adenine dinucleotide phosphate + hydrogenphosphate in the cytosol. Lysine biosynthesis AAA pathway 2/AcetylCoA to Lysine, encoded by SEVCU071_RS08355 or WP_002473708.1. MetaNetX MNXR22677.
- Water + Lysopine + Nicotinamide adenine dinucleotide phosphate ⇌ proton + L-lysine + Nicotinamide adenine dinucleotide phosphate - reduced + Pyruvate in the cytosol. N2-(D-1-carboxylethyl)-L-lysine:NADP+ oxidoreductase (L-lysine-forming), encoded by WP_002473597.1 or SEVCU071_RS07840.
- proton + L-lysine → 1,5-Diaminopentane + Carbon dioxide in the cytosol. lysine decarboxylase (EC 4.1.1.18), encoded by SEVCU071_RS10680. MetaNetX MNXR3346.
- L-Aspartate 4-semialdehyde + Pyruvate ⇌ 4-hydroxy-tetrahydrodipicolinate + Water + proton in the cytosol. 4-hydroxy-tetrahydrodipicolinate synthase, encoded by 904325.3.553.peg.
- 4-hydroxy-tetrahydrodipicolinate + proton + Nicotinamide adenine dinucleotide - reduced ⇌ Water + Nicotinamide adenine dinucleotide + 2,3,4,5-Tetrahydrodipicolinate in the cytosol. 4-hydroxy-tetrahydrodipicolinate reductase, encoded by 904325.3.554.peg.
- L-glutamate + Water + proton + 2,3,4,5-Tetrahydrodipicolinate → LL-2,6-Diaminoheptanedioate + 2-Oxoglutarate in the cytosol. L,L-diaminopimelate aminotransferase (irreversible), encoded by 904325.3.555.peg.
- LL-2,6-Diaminoheptanedioate ⇌ meso-2,6-Diaminoheptanedioate in the cytosol. diaminopimelate epimerase (EC 5.1.1.7), encoded by SEVCU071_RS08330 or WP_002473415.1. MetaNetX MNXR1432.
- meso-2,6-Diaminoheptanedioate + proton → Carbon dioxide + L-lysine in the cytosol. diaminopimelate decarboxylase (EC 4.1.1.20), encoded by 904325.3.2163_21.peg or 904325.3.494_21.peg or 904325.3.784_22.peg. MetaNetX MNXR1430.
- 2-Oxoglutarate + N6-Acetyl-LL-2,6-diaminoheptanedioate ⇌ N Acetyl L 2 amino 6 oxopimelate + L-glutamate in the cytosol. Acetyl-L,L-diaminopimelate aminotransferase (EC 2.6.1.-), encoded by 904325.3.1270.peg or 904325.3.556.peg. MetaNetX MNXR36038.
- D-lysine ⇌ 2,5-Diaminohexanoate in the cytosol. D-2,6-Diaminohexanoic acid 5,6-aminomutase, encoded by WP_002473925.1.
- Water + N6-Acetyl-LL-2,6-diaminoheptanedioate → LL-2,6-Diaminoheptanedioate + Acetate in the cytosol. N-acetyl-L,L-diaminopimelate deacetylase irreversible, encoded by 904325.3.557_18.peg.
- 2-Oxocarboxylate + D-lysine ⇌ 6-amino-2-oxohexanoic acid + D-Amino acid + proton in the cytosol. D-Lysine:2-oxocarboxylate aminotransferase, encoded by dat [WP_001830829.1].

Subsystem: Lysine metabolism